A KEGG organism pathway
Organism: Thalassomonas haliotis (Prokaryotes > Bacteria > other Gammaproteobacteria > Thalassomonas) (part 3 of 3)
Derived from the reference map by orthology, which does not show that the pathway is active here.

[Further reactions]
* 1,2-Diacyl-sn-glycerol <=> Phosphatidate. ATP + 1,2-Diacyl-sn-glycerol <=> ADP + Phosphatidate (R02240, EC 2.7.1.107). Catalysed by diacylglycerol kinase (ATP): H3N35_20120.
* Phosphatidylcholine <=> (9Z,12Z,15Z)-Octadecatrienoic acid. Phosphatidylcholine + H2O <=> 1-Acyl-sn-glycero-3-phosphocholine + (9Z,12Z,15Z)-Octadecatrienoic acid (R07859, EC 3.1.1.4). Catalysed by phospholipase A1/A2: H3N35_19950.
* Phosphatidylcholine <=> (9Z,12Z,15Z)-Octadecatrienoic acid. Phosphatidylcholine + H2O <=> 2-Acyl-sn-glycero-3-phosphocholine + (9Z,12Z,15Z)-Octadecatrienoic acid (R07860, EC 3.1.1.32). Catalysed by phospholipase A1/A2: H3N35_19950.
* Phosphatidylethanolamine <=> 1,2-Diacyl-sn-glycerol. Phosphatidylethanolamine + H2O <=> 1,2-Diacyl-sn-glycerol + Ethanolamine phosphate (R02052, EC 3.1.4.3). Catalysed by phospholipase C: H3N35_08590.
* ADP <=> ATP. ATP + NDP <=> ADP + Nucleoside triphosphate (R00331, EC 2.7.4.6). Catalysed by nucleoside-diphosphate kinase: ndk (H3N35_04250).
* L-Glutamate 5-semialdehyde <=> L-Glutamyl 5-phosphate. L-Glutamate 5-semialdehyde + Orthophosphate + NADP+ <=> L-Glutamyl 5-phosphate + NADPH + H+ (R03313, EC 1.2.1.41). Catalysed by glutamate-5-semialdehyde dehydrogenase: H3N35_26635.
* N-Acetyl-L-glutamate 5-semialdehyde <=> N-Acetyl-L-glutamate 5-phosphate. N-Acetyl-L-glutamate 5-semialdehyde + Orthophosphate + NADP+ <=> N-Acetyl-L-glutamate 5-phosphate + NADPH + H+ (R03443, EC 1.2.1.38). Catalysed by N-acetyl-gamma-glutamyl-phosphate reductase: argC (H3N35_03120).
* S-Adenosylmethioninamine + Putrescine <=> Spermidine. S-Adenosylmethioninamine + Putrescine <=> 5'-Methylthioadenosine + Spermidine (R01920, EC 2.5.1.16). Catalysed by spermidine synthase: H3N35_06000, H3N35_25090.
* sn-Glycerol 3-phosphate <=> Glycerone phosphate. sn-Glycerol 3-phosphate + NAD+ <=> Glycerone phosphate + NADH + H+ (R00842, EC 1.1.1.94). Catalysed by glycerol-3-phosphate dehydrogenase (NAD(P)+): gpsA (H3N35_01960).
* sn-Glycerol 3-phosphate <=> Glycerone phosphate. sn-Glycerol 3-phosphate + NADP+ <=> Glycerone phosphate + NADPH + H+ (R00844, EC 1.1.1.94). Catalysed by glycerol-3-phosphate dehydrogenase (NAD(P)+): gpsA.
* sn-Glycerol 3-phosphate <=> Glycerone phosphate. sn-Glycerol 3-phosphate + FAD <=> Glycerone phosphate + FADH2 (R00848, EC 1.1.5.3). Catalysed by glycerol-3-phosphate dehydrogenase: glpD (H3N35_24655).
* sn-Glycerol 3-phosphate <=> 1-Acyl-sn-glycerol 3-phosphate. sn-Glycerol 3-phosphate + Acyl-CoA <=> 1-Acyl-sn-glycerol 3-phosphate + CoA (R00851, EC 2.3.1.15). Catalysed by glycerol-3-phosphate O-acyltransferase: plsB (H3N35_26325).
* sn-Glycerol 3-phosphate <=> 1-Acyl-sn-glycerol 3-phosphate. Acyl phosphate + sn-Glycerol 3-phosphate <=> 1-Acyl-sn-glycerol 3-phosphate + Orthophosphate (R12241, EC 2.3.1.275). Catalysed by acyl phosphate:glycerol-3-phosphate acyltransferase: plsY (H3N35_03965).
* D-Ribulose 5-phosphate <=> D-Xylulose 5-phosphate (R01529, EC 5.1.3.1). Catalysed by ribulose-phosphate 3-epimerase: rpe (H3N35_03205).
* 2-Polyprenyl-6-methoxyphenol <=> 2-Polyprenyl-6-methoxy-1,4-benzoquinone. 2-Polyprenyl-6-methoxyphenol + Oxygen <=> 2-Polyprenyl-6-methoxy-1,4-benzoquinone + H2O (R08773, EC 1.14.13.-). Catalysed by 2-octaprenyl-6-methoxyphenol hydroxylase: ubiH.
* 2-Polyprenyl-6-methoxy-1,4-benzoquinone <=> 2-Polyprenyl-3-methyl-6-methoxy-1,4-benzoquinone. 2-Polyprenyl-6-methoxy-1,4-benzoquinone + S-Adenosyl-L-methionine <=> 2-Polyprenyl-3-methyl-6-methoxy-1,4-benzoquinone + S-Adenosyl-L-homocysteine (R08774). Catalysed by demethylmenaquinone methyltransferase / 2-methoxy-6-polyprenyl-1,4-benzoquinol methylase: ubiE.
* 2-Polyprenyl-3-methyl-6-methoxy-1,4-benzoquinone <=> 2-Polyprenyl-3-methyl-5-hydroxy-6-methoxy-1,4-benzoquinone. 2-Polyprenyl-3-methyl-6-methoxy-1,4-benzoquinone + Reduced acceptor + Oxygen <=> 2-Polyprenyl-3-methyl-5-hydroxy-6-methoxy-1,4-benzoquinone + Acceptor + H2O (R08775, EC 1.14.13.-). Catalysed by 3-demethoxyubiquinol 3-hydroxylase: H3N35_19745.
* D-Fructose 6-phosphate <=> D-Fructose 1,6-bisphosphate. ATP + D-Fructose 6-phosphate <=> ADP + D-Fructose 1,6-bisphosphate (R00756, EC 2.7.1.11). Catalysed by 6-phosphofructokinase 1: H3N35_15205.
* D-Fructose 1,6-bisphosphate <=> Glycerone phosphate + D-Glyceraldehyde 3-phosphate (R01068, EC 4.1.2.13). Catalysed by fructose-bisphosphate aldolase, class I: H3N35_07005; fructose-bisphosphate aldolase, class II: H3N35_07000.
* D-Glyceraldehyde 3-phosphate <=> Glycerone phosphate (R01015, EC 5.3.1.1). Catalysed by triosephosphate isomerase (TIM): H3N35_11110.
* D-Glyceraldehyde 3-phosphate <=> 3-Phospho-D-glyceroyl phosphate. D-Glyceraldehyde 3-phosphate + Orthophosphate + NAD+ <=> 3-Phospho-D-glyceroyl phosphate + NADH + H+ (R01061, EC 1.2.1.12). Catalysed by glyceraldehyde 3-phosphate dehydrogenase (phosphorylating): H3N35_15145, gap (H3N35_15160).
* D-Glyceraldehyde 3-phosphate + D-Fructose 6-phosphate <=> D-Erythrose 4-phosphate + D-Xylulose 5-phosphate. D-Fructose 6-phosphate + D-Glyceraldehyde 3-phosphate <=> D-Erythrose 4-phosphate + D-Xylulose 5-phosphate (R01067, EC 2.2.1.1). Catalysed by transketolase: tkt (H3N35_07020).
* D-Glyceraldehyde 3-phosphate + Sedoheptulose 7-phosphate <=> D-Xylulose 5-phosphate + D-Ribose 5-phosphate. Sedoheptulose 7-phosphate + D-Glyceraldehyde 3-phosphate <=> D-Ribose 5-phosphate + D-Xylulose 5-phosphate (R01641, EC 2.2.1.1). Catalysed by transketolase: tkt.
* D-Ribose 5-phosphate <=> 5-Phospho-alpha-D-ribose 1-diphosphate. ATP + D-Ribose 5-phosphate <=> AMP + 5-Phospho-alpha-D-ribose 1-diphosphate (R01049, EC 2.7.6.1). Catalysed by ribose-phosphate pyrophosphokinase: H3N35_19360, H3N35_19670.
* D-Ribose 5-phosphate <=> D-Ribulose 5-phosphate (R01056, EC 5.3.1.6). Catalysed by ribose 5-phosphate isomerase A: rpiA (H3N35_07610).
* D-Glyceraldehyde 3-phosphate + Sedoheptulose 7-phosphate <=> D-Erythrose 4-phosphate + D-Fructose 6-phosphate. Sedoheptulose 7-phosphate + D-Glyceraldehyde 3-phosphate <=> D-Erythrose 4-phosphate + D-Fructose 6-phosphate (R08575, EC 2.2.1.2). Catalysed by transaldolase: tal (H3N35_04710).
* D-Fructose 6-phosphate <=> D-Fructose 1,6-bisphosphate. D-Fructose 1,6-bisphosphate + H2O <=> D-Fructose 6-phosphate + Orthophosphate (R00762, EC 3.1.3.11). Catalysed by fructose-1,6-bisphosphatase I: H3N35_23015.
* 2-Oxoadipate <=> Glutaryl-CoA. 2-Oxoadipate + CoA + NAD+ <=> Glutaryl-CoA + CO2 + NADH + H+ (R01933, EC 1.2.1.-). Catalysed by dihydrolipoyl dehydrogenase: H3N35_08215, lpdA; 2-oxoglutarate dehydrogenase E2 component (dihydrolipoamide succinyltransferase): odhB.
* Glutaryl-CoA <=> Crotonoyl-CoA. Glutaryl-CoA + Electron-transferring flavoprotein <=> Crotonoyl-CoA + Reduced electron-transferring flavoprotein + CO2 (R02488, EC 1.3.8.6). Catalysed by glutaryl-CoA dehydrogenase: H3N35_24105.
* Indole <=> L-Tryptophan. L-Serine + Indole <=> L-Tryptophan + H2O (R00674, EC 4.2.1.20). Catalysed by tryptophan synthase alpha chain: trpA; tryptophan synthase beta chain: trpB.
* S-Adenosyl-L-methionine <=> S-Adenosylmethioninamine. S-Adenosyl-L-methionine + H+ <=> S-Adenosylmethioninamine + CO2 (R00178, EC 4.1.1.50). Catalysed by S-adenosylmethionine decarboxylase: H3N35_16520.
* Agmatine <=> Putrescine. Agmatine + H2O <=> Putrescine + Urea (R01157, EC 3.5.3.11). Catalysed by agmatinase: H3N35_09680, speB (H3N35_27140).
* Prephenate <=> 3-(4-Hydroxyphenyl)pyruvate. Prephenate + NAD+ <=> 3-(4-Hydroxyphenyl)pyruvate + CO2 + NADH + H+ (R01728, EC 1.3.1.12). Catalysed by chorismate mutase / prephenate dehydrogenase: tyrA.
* Isocitrate <=> 2-Oxoglutarate. Isocitrate + NAD+ <=> 2-Oxoglutarate + CO2 + NADH + H+ (R00709, EC 1.1.1.41). Catalysed by isocitrate dehydrogenase (NAD+): H3N35_19595.
* Isocitrate <=> Oxalosuccinate. Isocitrate + NADP+ <=> Oxalosuccinate + NADPH + H+ (R01899, EC 1.1.1.42). Catalysed by isocitrate dehydrogenase: icd (H3N35_14140), H3N35_14145.
* Oxalosuccinate <=> 2-Oxoglutarate. Oxalosuccinate <=> 2-Oxoglutarate + CO2 (R00268, EC 1.1.1.42). Catalysed by isocitrate dehydrogenase: icd, H3N35_14145.
* (S)-Malate <=> Fumarate. (S)-Malate <=> Fumarate + H2O (R01082, EC 4.2.1.2). Catalysed by fumarate hydratase, class I: H3N35_17510; fumarate hydratase, class II: fumC (H3N35_17360).
* D-Glucose 1-phosphate <=> alpha-D-Glucose 6-phosphate (R00959, EC 5.4.2.2). Catalysed by phosphoglucomutase: H3N35_09825.
* alpha-D-Glucose 6-phosphate <=> beta-D-Glucose 6-phosphate (R02739, EC 5.1.3.15, 5.3.1.9). Catalysed by glucose-6-phosphate 1-epimerase: H3N35_06630; glucose-6-phosphate isomerase: pgi (H3N35_07635), pgi (H3N35_17955), pgi (H3N35_22965), pgi (H3N35_24630), pgi (H3N35_25040).
* beta-D-Glucose 6-phosphate <=> D-Glucono-1,5-lactone 6-phosphate. beta-D-Glucose 6-phosphate + NADP+ <=> D-Glucono-1,5-lactone 6-phosphate + NADPH + H+ (R02736, EC 1.1.1.363, 1.1.1.49). Catalysed by glucose-6-phosphate 1-dehydrogenase: zwf (H3N35_15185).
* D-Glucono-1,5-lactone 6-phosphate <=> 6-Phospho-D-gluconate. D-Glucono-1,5-lactone 6-phosphate + H2O <=> 6-Phospho-D-gluconate (R02035, EC 3.1.1.31). Catalysed by 6-phosphogluconolactonase: pgl (H3N35_15180).
* 6-Phospho-D-gluconate <=> D-Ribulose 5-phosphate. 6-Phospho-D-gluconate + NADP+ <=> D-Ribulose 5-phosphate + CO2 + NADPH + H+ (R01528, EC 1.1.1.44). Catalysed by 6-phosphogluconate dehydrogenase: gndA (H3N35_15155).
* 6-Phospho-D-gluconate <=> D-Ribulose 5-phosphate. 6-Phospho-D-gluconate + NAD+ <=> D-Ribulose 5-phosphate + CO2 + NADH + H+ (R10221, EC 1.1.1.343). Catalysed by 6-phosphogluconate dehydrogenase: gndA.
* beta-D-Glucose 6-phosphate <=> D-Glucono-1,5-lactone 6-phosphate. beta-D-Glucose 6-phosphate + NAD+ <=> D-Glucono-1,5-lactone 6-phosphate + NADH + H+ (R10907, EC 1.1.1.363). Catalysed by glucose-6-phosphate 1-dehydrogenase: zwf.
* alpha-D-Glucose 6-phosphate <=> beta-D-Fructose 6-phosphate (R02740, EC 5.3.1.9). Catalysed by glucose-6-phosphate isomerase: pgi.
* alpha-D-Glucose 6-phosphate <=> D-Fructose 6-phosphate (R13199, EC 5.3.1.9). Catalysed by glucose-6-phosphate isomerase: pgi.
* D-Glucose 1-phosphate <=> D-Glucose 6-phosphate (R08639, EC 5.4.2.2). Catalysed by phosphoglucomutase: H3N35_09825.
* D-Glucose 6-phosphate <=> D-Glucose. ATP + D-Glucose <=> ADP + D-Glucose 6-phosphate (R00299, EC 2.7.1.2). Catalysed by glucokinase: H3N35_15170.
* D-Glucose 6-phosphate <=> D-Fructose 6-phosphate (R00771, EC 5.3.1.9). Catalysed by glucose-6-phosphate isomerase: pgi.
* 1D-myo-Inositol 3-phosphate <=> myo-Inositol. 1D-myo-Inositol 3-phosphate + H2O <=> myo-Inositol + Orthophosphate (R01187, EC 3.1.3.25). Catalysed by myo-inositol-1(or 4)-monophosphatase: suhB (H3N35_06265).
* Starch <=> D-Glucose 1-phosphate. Starch + Orthophosphate <=> Amylose + D-Glucose 1-phosphate (R02111, EC 2.4.1.1). Catalysed by pullulanase: pulA (H3N35_13555), pulA (H3N35_24425).
* Starch <=> Maltose + Dextrin. Starch <=> Dextrin + Maltose (R02112, EC 3.2.1.1). Catalysed by alpha-amylase: H3N35_10180, H3N35_10995.
* Maltodextrin <=> Maltose. Maltodextrin + H2O <=> Maltose (R11262, EC 3.2.1.1). Catalysed by alpha-amylase: H3N35_10180, H3N35_10995.
* L-Homoserine <=> O-Succinyl-L-homoserine. Succinyl-CoA + L-Homoserine <=> CoA + O-Succinyl-L-homoserine (R01777, EC 2.3.1.46). Catalysed by homoserine O-succinyltransferase/O-acetyltransferase: metA (H3N35_05085).
* O-Succinyl-L-homoserine <=> Succinate + L-Cystathionine. O-Succinyl-L-homoserine + L-Cysteine <=> L-Cystathionine + Succinate (R03260, EC 2.5.1.48). Catalysed by cystathionine gamma-synthase: metB (H3N35_03095).
* Succinate <=> Succinyl-CoA. ATP + Succinate + CoA <=> ADP + Orthophosphate + Succinyl-CoA (R00405, EC 6.2.1.5). Catalysed by succinyl-CoA synthetase alpha subunit: sucD (H3N35_18805); succinyl-CoA synthetase beta subunit: sucC (H3N35_18810).
* Succinate <=> Fumarate. Quinone + Succinate <=> Hydroquinone + Fumarate (R02164, EC 1.3.5.1). Catalysed by succinate dehydrogenase flavoprotein subunit: sdhA (H3N35_18830); succinate dehydrogenase iron-sulfur subunit: H3N35_18825; succinate dehydrogenase cytochrome b subunit: sdhC (H3N35_18840); succinate dehydrogenase membrane anchor subunit: sdhD (H3N35_18835).
* L-Threonine <=> Glycine. L-Threonine <=> Glycine + Acetaldehyde (R00751, EC 4.1.2.48). Catalysed by threonine aldolase: ltaE (H3N35_21525).
* L-Threonine <=> 2-Oxobutanoate. L-Threonine <=> 2-Oxobutanoate + Ammonia (R00996, EC 4.3.1.19). Catalysed by threonine dehydratase: H3N35_16835, ilvA.
* beta-Citronellol <=> (R)-(+)-Citronellal. beta-Citronellol + NAD+ <=> (R)-(+)-Citronellal + NADH + H+ (R10125, EC 1.1.1.-). Catalysed by citronellol/citronellal dehydrogenase: H3N35_16285; citronellol/citronellal dehydrogenase: H3N35_16310.
* Penicillin <=> 6-Aminopenicillanate. Penicillin + H2O <=> Carboxylate + 6-Aminopenicillanate (R02170, EC 3.5.1.11). Catalysed by penicillin G amidase: H3N35_06530.
* Fe-coproporphyrin III <=> Coproporphyrin III. Fe-coproporphyrin III + 2 H+ <=> Coproporphyrin III + Fe2+ (R11329, EC 4.99.1.9). Catalysed by protoporphyrin/coproporphyrin ferrochelatase: H3N35_24955.
* Aminofructose 6-phosphate <=> Iminoerythrose 4-phosphate. Aminofructose 6-phosphate + D-Ribose 5-phosphate <=> Iminoerythrose 4-phosphate + Sedoheptulose 7-phosphate (R06590, EC 2.2.1.1). Catalysed by transketolase: tkt.
* AMP <=> ADP. ATP + AMP <=> 2 ADP (R00127, EC 2.7.4.3). Catalysed by adenylate kinase: adk (H3N35_09510).
* IMP <=> 1-(5'-Phosphoribosyl)-5-formamido-4-imidazolecarboxamide. IMP + H2O <=> 1-(5'-Phosphoribosyl)-5-formamido-4-imidazolecarboxamide (R01127, EC 3.5.4.10). Catalysed by phosphoribosylaminoimidazolecarboxamide formyltransferase / IMP cyclohydrolase: purH (H3N35_03370).
* IMP <=> Xanthosine 5'-phosphate. IMP + NAD+ + H2O <=> Xanthosine 5'-phosphate + NADH + H+ (R01130, EC 1.1.1.205). Catalysed by IMP dehydrogenase: guaB (H3N35_22250).
* Xanthosine 5'-phosphate <=> Xanthosine. Xanthosine 5'-phosphate + H2O <=> Xanthosine + Orthophosphate (R02719, EC 3.1.3.5). Catalysed by 5'/3'-nucleotidase: surE (H3N35_05020).
* Xanthosine <=> Xanthine. Xanthosine + Orthophosphate <=> Xanthine + alpha-D-Ribose 1-phosphate (R02297, EC 2.4.2.1). Catalysed by purine-nucleoside phosphorylase: deoD (H3N35_11695).
* L-Asparagine <=> L-Aspartate. L-Asparagine + H2O <=> L-Aspartate + Ammonia (R00485, EC 3.5.1.1). Catalysed by L-asparaginase: ansA (H3N35_12895).
* Sulfate <=> Adenylyl sulfate. ATP + Sulfate <=> Diphosphate + Adenylyl sulfate (R00529, EC 2.7.7.4). Catalysed by sulfate adenylyltransferase subunit 1: cysN (H3N35_07645); sulfate adenylyltransferase subunit 2: cysD (H3N35_07640).
* L-Asparagine <=> L-Aspartate. ATP + L-Aspartate + L-Glutamine + H2O <=> AMP + Diphosphate + L-Asparagine + L-Glutamate (R00578, EC 6.3.5.4). Catalysed by asparagine synthase (glutamine-hydrolysing): asnB (H3N35_15770), asnB (H3N35_24215), asnB (H3N35_27530).
* N-Acetylornithine <=> L-Ornithine. N-Acetylornithine + H2O <=> Acetate + L-Ornithine (R00669, EC 3.5.1.16). Catalysed by acetylornithine deacetylase: argE (H3N35_03115).
* 5-Phosphoribosylamine <=> 5-Phospho-alpha-D-ribose 1-diphosphate. 5-Phosphoribosylamine + Diphosphate + L-Glutamate <=> L-Glutamine + 5-Phospho-alpha-D-ribose 1-diphosphate + H2O (R01072, EC 2.4.2.14). Catalysed by amidophosphoribosyltransferase: purF (H3N35_09330).
* L-Leucine <=> 4-Methyl-2-oxopentanoate. L-Leucine + H2O + NAD+ <=> 4-Methyl-2-oxopentanoate + Ammonia + NADH + H+ (R01088, EC 1.4.1.9). Catalysed by leucine dehydrogenase: H3N35_14185.
* L-Leucine <=> 4-Methyl-2-oxopentanoate. L-Leucine + 2-Oxoglutarate <=> 4-Methyl-2-oxopentanoate + L-Glutamate (R01090, EC 2.6.1.42). Catalysed by branched-chain amino acid aminotransferase: H3N35_26605, H3N35_27240.
* Butanoyl-CoA <=> Crotonoyl-CoA. Butanoyl-CoA + NAD+ <=> Crotonoyl-CoA + NADH + H+ (R01171, EC 1.3.1.44). Catalysed by enoyl-[acyl-carrier protein] reductase / trans-2-enoyl-CoA reductase (NAD+): H3N35_22135.
* Butanoyl-CoA <=> Crotonoyl-CoA. Butanoyl-CoA + FAD <=> FADH2 + Crotonoyl-CoA (R01175, EC 1.3.8.1, 1.3.8.7). Catalysed by butyryl-CoA dehydrogenase: H3N35_04000; acyl-CoA dehydrogenase: H3N35_16245.
* beta-D-Glucose <=> beta-D-Glucose 6-phosphate. ATP + beta-D-Glucose <=> ADP + beta-D-Glucose 6-phosphate (R01600, EC 2.7.1.2). Catalysed by glucokinase: H3N35_15170.
* Apo-[acyl-carrier protein] <=> Acyl-carrier protein. CoA + Apo-[acyl-carrier protein] <=> Adenosine 3',5'-bisphosphate + Acyl-carrier protein (R01625, EC 2.7.8.7). Catalysed by enterobactin synthetase component D / holo-[acyl-carrier protein] synthase: H3N35_10515.
* alpha-D-Glucose <=> alpha-D-Glucose 6-phosphate. ATP + alpha-D-Glucose <=> ADP + alpha-D-Glucose 6-phosphate (R01786, EC 2.7.1.2). Catalysed by glucokinase: H3N35_15170.
* (S)-3-Hydroxybutanoyl-CoA <=> Acetoacetyl-CoA. (S)-3-Hydroxybutanoyl-CoA + NAD+ <=> Acetoacetyl-CoA + NADH + H+ (R01975, EC 1.1.1.35). Catalysed by 3-hydroxyacyl-CoA dehydrogenase / enoyl-CoA hydratase / 3-hydroxybutyryl-CoA epimerase: fadJ (H3N35_07730), H3N35_08840; 3-hydroxyacyl-CoA dehydrogenase / enoyl-CoA hydratase / 3-hydroxybutyryl-CoA epimerase / enoyl-CoA isomerase: fadB (H3N35_23040).
* N-Acetylornithine <=> N-Acetyl-L-glutamate 5-semialdehyde. N-Acetylornithine + 2-Oxoglutarate <=> N-Acetyl-L-glutamate 5-semialdehyde + L-Glutamate (R02283, EC 2.6.1.11). Catalysed by acetylornithine/N-succinyldiaminopimelate aminotransferase: H3N35_25300.
* Prunasin <=> Mandelonitrile. Prunasin + H2O <=> Mandelonitrile + D-Glucose (R02558, EC 3.2.1.21). Catalysed by beta-glucosidase: H3N35_04435; beta-glucosidase: H3N35_18510.
* Prunasin <=> Amygdalin. Prunasin + D-Glucose <=> Amygdalin + H2O (R02985, EC 3.2.1.21). Catalysed by beta-glucosidase: H3N35_04435; beta-glucosidase: H3N35_18510.
* (S)-3-Hydroxybutanoyl-CoA <=> Crotonoyl-CoA. (S)-3-Hydroxybutanoyl-CoA <=> Crotonoyl-CoA + H2O (R03026, EC 4.2.1.17). Catalysed by 3-hydroxyacyl-CoA dehydrogenase / enoyl-CoA hydratase / 3-hydroxybutyryl-CoA epimerase: fadJ, H3N35_08840; 3-hydroxyacyl-CoA dehydrogenase / enoyl-CoA hydratase / 3-hydroxybutyryl-CoA epimerase / enoyl-CoA isomerase: fadB.
* (S)-2-Methylbutanoyl-CoA <=> 2-Methylbut-2-enoyl-CoA. (S)-2-Methylbutanoyl-CoA + Acceptor <=> 2-Methylbut-2-enoyl-CoA + Reduced acceptor (R03172, EC 1.3.8.1, 1.3.8.7). Catalysed by butyryl-CoA dehydrogenase: H3N35_04000; acyl-CoA dehydrogenase: H3N35_16245.
* Links (S)-2-Methylbutanoyl-CoA and CoA. (S)-2-Methylbutanoyl-CoA + Enzyme N6-(dihydrolipoyl)lysine <=> CoA + [Dihydrolipoyllysine-residue (2-methylpropanoyl)transferase] S-(2-methylbutanoyl)dihydrolipoyllysine (R03174, EC 2.3.1.168). Catalysed by 2-oxoisovalerate dehydrogenase E2 component (dihydrolipoyl transacylase): H3N35_09930.
* 5-Phosphoribosylamine <=> 5'-Phosphoribosylglycinamide. ATP + 5-Phosphoribosylamine + Glycine <=> ADP + Orthophosphate + 5'-Phosphoribosylglycinamide (R04144, EC 6.3.4.13). Catalysed by phosphoribosylamine---glycine ligase: purD (H3N35_03380).
* 5'-Phosphoribosylglycinamide <=> 5'-Phosphoribosyl-N-formylglycinamide. 10-Formyltetrahydrofolate + 5'-Phosphoribosylglycinamide <=> Tetrahydrofolate + 5'-Phosphoribosyl-N-formylglycinamide (R04325, EC 2.1.2.2). Catalysed by phosphoribosylglycinamide formyltransferase 1: purN (H3N35_17340).
* 5'-Phosphoribosyl-N-formylglycinamide <=> 2-(Formamido)-N1-(5'-phosphoribosyl)acetamidine. ATP + 5'-Phosphoribosyl-N-formylglycinamide + L-Glutamine + H2O <=> ADP + Orthophosphate + 2-(Formamido)-N1-(5'-phosphoribosyl)acetamidine + L-Glutamate (R04463, EC 6.3.5.3). Catalysed by phosphoribosylformylglycinamidine synthase: purL (H3N35_20835).
* 2-(Formamido)-N1-(5'-phosphoribosyl)acetamidine <=> Aminoimidazole ribotide. ATP + 2-(Formamido)-N1-(5'-phosphoribosyl)acetamidine <=> ADP + Orthophosphate + Aminoimidazole ribotide (R04208, EC 6.3.3.1). Catalysed by phosphoribosylformylglycinamidine cyclo-ligase: purM (H3N35_17335).
* 5-Carboxyamino-1-(5-phospho-D-ribosyl)imidazole <=> 1-(5-Phospho-D-ribosyl)-5-amino-4-imidazolecarboxylate (R07405, EC 5.4.99.18). Catalysed by 5-(carboxyamino)imidazole ribonucleotide mutase: purE (H3N35_00100).
* 1-(5-Phospho-D-ribosyl)-5-amino-4-imidazolecarboxylate <=> 1-(5'-Phosphoribosyl)-5-amino-4-(N-succinocarboxamide)-imidazole. ATP + 1-(5-Phospho-D-ribosyl)-5-amino-4-imidazolecarboxylate + L-Aspartate <=> ADP + Orthophosphate + 1-(5'-Phosphoribosyl)-5-amino-4-(N-succinocarboxamide)-imidazole (R04591, EC 6.3.2.6). Catalysed by phosphoribosylaminoimidazole-succinocarboxamide synthase: H3N35_14765.
* 1-(5'-Phosphoribosyl)-5-amino-4-(N-succinocarboxamide)-imidazole <=> 1-(5'-Phosphoribosyl)-5-amino-4-imidazolecarboxamide. 1-(5'-Phosphoribosyl)-5-amino-4-(N-succinocarboxamide)-imidazole <=> Fumarate + 1-(5'-Phosphoribosyl)-5-amino-4-imidazolecarboxamide (R04559, EC 4.3.2.2). Catalysed by adenylosuccinate lyase: purB (H3N35_14165).
* 1-(5'-Phosphoribosyl)-5-amino-4-imidazolecarboxamide <=> 1-(5'-Phosphoribosyl)-5-formamido-4-imidazolecarboxamide. 10-Formyltetrahydrofolate + 1-(5'-Phosphoribosyl)-5-amino-4-imidazolecarboxamide <=> Tetrahydrofolate + 1-(5'-Phosphoribosyl)-5-formamido-4-imidazolecarboxamide (R04560, EC 2.1.2.3). Catalysed by phosphoribosylaminoimidazolecarboxamide formyltransferase / IMP cyclohydrolase: purH.
* (2S,3S)-3-Hydroxy-2-methylbutanoyl-CoA <=> 2-Methylacetoacetyl-CoA. (2S,3S)-3-Hydroxy-2-methylbutanoyl-CoA + NAD+ <=> 2-Methylacetoacetyl-CoA + NADH + H+ (R04203, EC 1.1.1.35). Catalysed by 3-hydroxyacyl-CoA dehydrogenase / enoyl-CoA hydratase / 3-hydroxybutyryl-CoA epimerase: fadJ, H3N35_08840; 3-hydroxyacyl-CoA dehydrogenase / enoyl-CoA hydratase / 3-hydroxybutyryl-CoA epimerase / enoyl-CoA isomerase: fadB.
* (2S,3S)-3-Hydroxy-2-methylbutanoyl-CoA <=> 2-Methylbut-2-enoyl-CoA. (2S,3S)-3-Hydroxy-2-methylbutanoyl-CoA <=> 2-Methylbut-2-enoyl-CoA + H2O (R04204, EC 4.2.1.17). Catalysed by 3-hydroxyacyl-CoA dehydrogenase / enoyl-CoA hydratase / 3-hydroxybutyryl-CoA epimerase: fadJ, H3N35_08840; 3-hydroxyacyl-CoA dehydrogenase / enoyl-CoA hydratase / 3-hydroxybutyryl-CoA epimerase / enoyl-CoA isomerase: fadB.
* 2-Octaprenyl-6-methoxy-1,4-benzoquinone <=> 2-Octaprenyl-3-methyl-6-methoxy-1,4-benzoquinone. 2-Octaprenyl-6-methoxy-1,4-benzoquinone + S-Adenosyl-L-methionine <=> 2-Octaprenyl-3-methyl-6-methoxy-1,4-benzoquinone + S-Adenosyl-L-homocysteine (R04990). Catalysed by demethylmenaquinone methyltransferase / 2-methoxy-6-polyprenyl-1,4-benzoquinol methylase: ubiE.
* 2-Octaprenyl-3-methyl-5-hydroxy-6-methoxy-1,4-benzoquinone <=> Ubiquinone-8. 2-Octaprenyl-3-methyl-5-hydroxy-6-methoxy-1,4-benzoquinone + S-Adenosyl-L-methionine <=> Ubiquinone-8 + S-Adenosyl-L-homocysteine (R05614, EC 2.1.1.64). Catalysed by 2-polyprenyl-6-hydroxyphenyl methylase / 3-demethylubiquinone-9 3-methyltransferase: ubiG.
* Valienol 1-phosphate <=> GDP-valienol. GTP + Valienol 1-phosphate <=> Diphosphate + GDP-valienol (R11402, EC 2.7.7.91). Catalysed by valienol-1-phosphate guanylyltransferase: H3N35_23245.
* Dihydro-heme d1 <=> Heme d1. Dihydro-heme d1 + Acceptor <=> Heme d1 + Reduced acceptor (R12698). Catalysed by dihydro-heme d1 dehydrogenase: H3N35_12550.
* UDP-glucose <=> D-Glucose 1-phosphate. UTP + D-Glucose 1-phosphate <=> Diphosphate + UDP-glucose (R00289, EC 2.7.7.9). Catalysed by UTP--glucose-1-phosphate uridylyltransferase: galU (H3N35_07630).
* D-Fructose <=> D-Fructose 6-phosphate. ATP + D-Fructose <=> ADP + D-Fructose 6-phosphate (R00760, EC 2.7.1.4). Catalysed by fructokinase: H3N35_24605.
* Sucrose <=> D-Fructose. Sucrose + H2O <=> D-Fructose + D-Glucose (R00801, EC 3.2.1.20). Catalysed by alpha-glucosidase: H3N35_05910, H3N35_24430.
* (S)-3-Methyl-2-oxopentanoic acid + Enzyme N6-(lipoyl)lysine <=> [Dihydrolipoyllysine-residue (2-methylpropanoyl)transferase] S-(2-methylbutanoyl)dihydrolipoyllysine + CO2 (R04225, EC 1.2.4.4). Catalysed by 2-oxoisovalerate dehydrogenase E1 component subunit alpha: H3N35_09920; 2-oxoisovalerate dehydrogenase E1 component subunit beta: H3N35_09925; 2-oxoisovalerate dehydrogenase E1 component: H3N35_24100.
* Enzyme N6-(dihydrolipoyl)lysine + NAD+ <=> Enzyme N6-(lipoyl)lysine + NADH + H+ (R07618, EC 1.8.1.4). Catalysed by dihydrolipoyl dehydrogenase: H3N35_08215, lpdA.

[Other genes on the map]
* glpE (H3N35_26350): thiosulfate sulfurtransferase GlpE [K02439; EC 2.8.1.1]
* plsX (H3N35_15910): phosphate acyltransferase PlsX [K03621; EC 2.3.1.274]
* H3N35_24275: L-tyrosine/L-tryptophan isonitrile synthase family protein [K22952; EC 4.1.99.24]
* H3N35_09735: SCP2 sterol-binding domain-containing protein [K24843]

Name of this pathway: Biosynthesis of secondary metabolites - Thalassomonas haliotis
KEGG pathway that01110

[Modules complete in this genome]
* Valine/isoleucine biosynthesis, pyruvate => valine / 2-oxobutanoate => isoleucine (M00019)
* Cysteine biosynthesis, serine => cysteine (M00021)
* Shikimate pathway, phosphoenolpyruvate + erythrose-4P => chorismate (M00022)
* Tryptophan biosynthesis, chorismate => tryptophan (M00023)
* Riboflavin biosynthesis, plants and bacteria, GTP => riboflavin/FMN/FAD (M00125)
* Histidine biosynthesis, PRPP => histidine (M00026)
* Glyoxylate cycle (M00012)
* Ubiquinone biosynthesis, prokaryotes, chorismate (+ polyprenyl-PP) => ubiquinol (M00117)
* Threonine biosynthesis, aspartate => homoserine => threonine (M00018)
* Heme biosynthesis, plants and bacteria, glutamate => heme (M00121)
* Leucine biosynthesis, 2-oxoisovalerate => 2-oxoisocaproate (M00432)
* Siroheme biosynthesis, glutamyl-tRNA => siroheme (M00846)
* Ubiquinone biosynthesis, O2-independent, prokaryotes, chorismate (+ polyprenyl-PP) => ubiquinol (M00989)

[Related pathways]
* Glycolysis / Gluconeogenesis; Citrate cycle (TCA cycle); Pentose phosphate pathway; Ascorbate and aldarate metabolism; Ubiquinone and other terpenoid-quinone biosynthesis; Arginine biosynthesis; Purine metabolism; Alanine, aspartate and glutamate metabolism; Glycine, serine and threonine metabolism; Monobactam biosynthesis; Cysteine and methionine metabolism; Valine, leucine and isoleucine degradation; Valine, leucine and isoleucine biosynthesis; Lysine biosynthesis; Carbapenem biosynthesis; Histidine metabolism; Tryptophan metabolism; Phenylalanine, tyrosine and tryptophan biosynthesis; Novobiocin biosynthesis; Cyanoamino acid metabolism; Starch and sucrose metabolism; Streptomycin biosynthesis; Polyketide sugar unit biosynthesis; Acarbose and validamycin biosynthesis; Glycerophospholipid metabolism; alpha-Linolenic acid metabolism; Glyoxylate and dicarboxylate metabolism; Butanoate metabolism; Riboflavin metabolism; Pantothenate and CoA biosynthesis; Porphyrin metabolism; Terpenoid backbone biosynthesis; Biosynthesis of various other secondary metabolites; Biosynthesis of various antibiotics; Biosynthesis of various plant secondary metabolites
